78346.15 (emmamglass/ProbioticsAndWomensHealth): Drug metabolism - other enzymes
Organism: Bifidobacterium ruminantium
7 reactions and 7 genes.
The model file names no subsystems; reactions are grouped by the subsystem or pathway that their identifiers have in BiGG, VMH, KEGG or MetaCyc, so a group may be only a fragment of its pathway.
Gene identifiers with a prefix, such as bad:BAD_0408, appear to be sequence matches in KEGG and can belong to other species.

- 6-Methylmercaptopurine + PRPP <=> 6-Methylthioinosine-5'-monophosphate + PPi + H+ in the cytosol. 6-Methylthiopurine 5'-Monophosphate Ribonucleotide:Diphosphate Phospho-D-Ribosyltransferase (EC 2.4.2.8), encoded by bad:BAD_0408.
- Mercaptopurine + PRPP <=> 6-Thioinosine 5'-monophosphate + PPi + H+ in the cytosol. 6-Thioinosine 5'-Monophosphate:Diphosphate Phospho-D-Ribosyltransferase (EC 2.4.2.8), encoded by bad:BAD_0408.
- 6-Thioinosine 5'-monophosphate + H2O + NAD <=> 6-Thioxanthine 5'-monophosphate + NADH + H+ in the cytosol. 6-thioinosine 5'-monophosphate:NAD+ oxidoreductase (EC 1.1.1.205), encoded by badl:BADO_0826 or bado:BBMN23_0489.
- L-Glutamine + 6-Thioxanthine 5'-monophosphate + H2O + ATP <=> 6-Thioguanosine monophosphate + L-Glutamate + PPi + AMP + 3 H+ in the cytosol. 6-Thioxanthine 5'-Monophosphate:L-Glutamine Amido-Ligase (Amp-Forming) (EC 6.3.5.2), encoded by bang:BBAG_0182 or bad:BAD_0686.
- Thioguanine + PRPP <=> PPi + H+ + 6-Thioguanosine monophosphate in the cytosol. 6-Thioguanosine Monophosphate:Diphosphate Phospho-D-Ribosyltransferase (EC 2.4.2.8), encoded by bad:BAD_0408.
- 5-Fluorouridine + ATP <=> 5-Fluorouridine monophosphate + ADP + H+ in the cytosol. ATP:5-fluorouridine 5'-phosphotransferase (EC 2.7.1.48), encoded by cbe:Cbei_2856.
- SN-38G + H2O <=> SN-38 + beta-D-Glucuronic acid in the cytosol. SN38 glucuronide glucuronosohydrolase (EC 3.2.1.31), encoded by bde:BDP_2112.

Genes: bang:BBAG_0182, bad:BAD_0686, badl:BADO_0826, bado:BBMN23_0489, bad:BAD_0408, cbe:Cbei_2856, bde:BDP_2112